One subsystem of AGORA2 Haemophilus parainfluenzae ATCC 33392, a genome-scale metabolic model of Haemophilus parainfluenzae ATCC 33392, version 2.01: 9 reactions and 12 genes.
Reactions are grouped by the subsystem they have in other AGORA2 strains.

- Adenylyl-[ThiS protein] + S-sulfanylcysteine-[IscS protein] + NADPH ⇌ AMP + HS-[IscS protein] + NADP+ + Thiocarboxy-[ThiS protein] in the cytoplasm. tRNA uracil 4-sulfurtransferase, encoded by 888828.3.755_20.peg.
- ATP + L-cysteine + 1-deoxy-D-xylulose 5-phosphate + L-tyrosine → 4-Hydroxy-benzyl alcohol + 4-Methyl-5-(2-phosphoethyl)-thiazole + L-alanine + AMP + CO2 + H2O + H+ + Diphosphate in the cytoplasm. thiazole phosphate synthesis, encoded by unknown genes and I6H57_RS03690 [WP_005696027.1] and unknown genes.
- 2-Methyl-4-amino-5-hydroxymethylpyrimidine diphosphate + 4-Methyl-5-(2-phosphoethyl)-thiazole + H+ → Diphosphate + Thiamin monophosphate in the cytoplasm. thiamine-phosphate diphosphorylase (EC 2.5.1.3), encoded by HMPREF9953_RS09385.
- ATP + Thiamin monophosphate → ADP + Thiamine diphosphate in the cytoplasm. thiamine-phosphate kinase (EC 2.7.4.16), encoded by HMPREF9953_RS02660 or thiL [WP_005695999.1].
- 2-Methyl-4-amino-5-hydroxymethylpyrimidine diphosphate + 4-Methyl-5-[2-(phosphonooxy)ethyl]-1,3-thiazole-2-carboxylate + 2 H+ ⇌ CO2 + Diphosphate + Thiamin monophosphate in the cytoplasm. Thiamine-phosphate diphosphorylase, encoded by 888828.3.1132_5.peg.
- H2O + Thiamin → 4-Amino-5-hydroxymethyl-2-methylpyrimidine + 4-Methyl-5-(2-hydroxyethyl)-thiazole + H+ in the cytoplasm. thiaminase (EC 3.5.99.2), encoded by nagB [WP_005695562.1] or HMPREF9953_RS00860.
- 4-Amino-5-hydroxymethyl-2-methylpyrimidine + ATP → 4-Amino-2-methyl-5-phosphomethylpyrimidine + ADP + H+ in the cytoplasm. hydroxymethylpyrimidine kinase (ATP) (EC 2.7.1.49), encoded by HMPREF9953_RS09390.
- 4-Amino-2-methyl-5-phosphomethylpyrimidine + ATP → 2-Methyl-4-amino-5-hydroxymethylpyrimidine diphosphate + ADP in the cytoplasm. phosphomethylpyrimidine kinase (EC 2.7.4.7), encoded by 888828.3.1133_18.peg.
- 4-Methyl-5-(2-hydroxyethyl)-thiazole + ATP → 4-Methyl-5-(2-phosphoethyl)-thiazole + ADP + H+ in the cytoplasm. hydroxyethylthiazole kinase (EC 2.7.1.50), encoded by thiM [WP_005694720.1] or HMPREF9953_RS09395.

Genes: thiM, HMPREF9953_RS09395, HMPREF9953_RS09390, 888828.3.1133_18.peg, 888828.3.755_20.peg, I6H57_RS03690, nagB, HMPREF9953_RS00860, HMPREF9953_RS02660, thiL, HMPREF9953_RS09385, 888828.3.1132_5.peg

Subsystem: Thiamine metabolism